One subsystem of D2M02 (sirno/niche_expansion_data), a genome-scale metabolic model of an organism or community that the file does not name: 3 reactions and 2 genes.
The model file names no subsystems; reactions are grouped by the subsystem or pathway that their identifiers have in BiGG, VMH, KEGG or MetaCyc, so a group may be only a fragment of its pathway.

1. Glycine C acetyltransferase  irreversible, EC 2.3.1.37
   L-2-Amino-3-oxobutanoate + Coenzyme A => Acetyl-CoA + Glycine  (cytosol)
   Genes: SEED_fig_6666666_304731_peg_2678

2. L-allo-Threonine Aldolase, EC 4.1.2.5
   L-Allo-threonine => Acetaldehyde + Glycine  (cytosol)
   Genes: SEED_fig_6666666_304731_peg_3433

3. Threonine aldolase, EC 4.1.2.5
   L-Threonine => Acetaldehyde + Glycine  (cytosol)
   Genes: SEED_fig_6666666_304731_peg_3433

Subsystem: Glycine, serine, alanine, and threonine metabolism